[array([], dtype='<U1')] in an organism or community that the file does not name (part 2 of 3)
Subsystem of Geobacter (diana-sz/community_ecms), a genome-scale metabolic model of an organism or community that the file does not name. It holds 563 reactions.

- ATP C10H12N5O13P3 + H+ + Pantetheine 4'-phosphate <=> Dephospho-CoA + Diphosphate in the cytosol. PTPAT, no gene assigned.
- ATP C10H12N5O13P3 + Dephospho-CoA => ADP C10H12N5O10P2 + CoA + H+ in the cytosol. Dephospho-CoA kinase (EC 2.7.1.24), no gene assigned.
- ATP C10H12N5O13P3 + CMP <=> ADP C10H12N5O10P2 + CDP C9H12N3O11P2 in the cytosol. Cytidylate kinase (CMP) (EC 2.7.4.14, 2.7.4.25), no gene assigned.
- ATP C10H12N5O13P3 + CDP C9H12N3O11P2 <=> ADP C10H12N5O10P2 + CTP C9H12N3O14P3 in the cytosol. Nucleoside-diphosphate kinase (ATP:CDP) (EC 2.7.4.6), no gene assigned.
- CTP C9H12N3O14P3 + 3-Deoxy-D-manno-2-octulosonate => CMP-3-deoxy-D-manno-octulosonate + Diphosphate in the cytosol. DMOCT, no gene assigned.
- 4-Amino-5-hydroxymethyl-2-methylpyrimidine + CTP C9H12N3O14P3 => 4-Amino-2-methyl-5-phosphomethylpyrimidine + CDP C9H12N3O11P2 + H+ in the cytosol. Hydroxymethylpyrimidine kinase (CTP), no gene assigned.
- CDP C9H12N3O11P2 + Reduced thioredoxin => DCDP C9H12N3O10P2 + H2O + Oxidized thioredoxin in the cytosol. Ribonucleoside-diphosphate reductase (CDP) (EC 1.17.4.1), no gene assigned.
- ATP C10H12N5O13P3 + DCMP <=> ADP C10H12N5O10P2 + DCDP C9H12N3O10P2 in the cytosol. Cytidylate kinase (dCMP) (EC 2.7.4.13, 2.7.4.14, 2.7.4.25), no gene assigned.
- ATP C10H12N5O13P3 + DCDP C9H12N3O10P2 <=> ADP C10H12N5O10P2 + DCTP C9H12N3O13P3 in the cytosol. Nucleoside-diphosphate kinase (ATP:dCDP) (EC 2.7.4.6), no gene assigned.
- 2 H+ + Adenosine 3',5'-bisphosphate + Sulfite + Oxidized thioredoxin <=> 3'-Phosphoadenylyl sulfate + Reduced thioredoxin in the cytosol. Phosphoadenylyl-sulfate reductase (glutaredoxin) (EC 1.8.4.8), no gene assigned.
- ADP C10H12N5O10P2 + Reduced thioredoxin => DADP C10H12N5O9P2 + H2O + Oxidized thioredoxin in the cytosol. Ribonucleoside-diphosphate reductase (ADP) (EC 1.17.4.1), no gene assigned.
- ATP C10H12N5O13P3 + DAMP <=> ADP C10H12N5O10P2 + DADP C10H12N5O9P2 in the cytosol. Deoxyadenylate kinase (EC 2.7.4.11, 2.7.4.13, 2.7.4.3), no gene assigned.
- ATP C10H12N5O13P3 + DADP C10H12N5O9P2 <=> ADP C10H12N5O10P2 + DATP C10H12N5O12P3 in the cytosol. Nucleoside-diphosphate kinase (ATP:dADP) (EC 2.7.4.6), no gene assigned.
- H+ + NADPH + Oxidized thioredoxin => NADP+ + Reduced thioredoxin in the cytosol. Thioredoxin reductase (NADPH) (EC 1.6.4.5, 1.8.1.9), no gene assigned.
- GDP C10H12N5O11P2 + Reduced thioredoxin => DGDP C10H12N5O10P2 + H2O + Oxidized thioredoxin in the cytosol. Ribonucleoside-diphosphate reductase (GDP) (EC 1.17.4.1), no gene assigned.
- ATP C10H12N5O13P3 + DGMP <=> ADP C10H12N5O10P2 + DGDP C10H12N5O10P2 in the cytosol. Deoxyguanylate kinase (dGMP:ATP) (EC 2.7.4.12, 2.7.4.13, 2.7.4.8), no gene assigned.
- ATP C10H12N5O13P3 + DGDP C10H12N5O10P2 <=> ADP C10H12N5O10P2 + DGTP C10H12N5O13P3 in the cytosol. Nucleoside-diphosphate kinase (ATP:dGDP) (EC 2.7.4.6), no gene assigned.
- DGTP C10H12N5O13P3 + H2O => Deoxyguanosine + Inorganic triphosphate in the cytosol. DGTPH, no gene assigned.
- AMP + Inorganic triphosphate <=> ADP C10H12N5O10P2 + Diphosphate in the cytosol. Adenylate kinase (Inorganic triphosphate) (EC 2.7.4.3), no gene assigned.
- Reduced thioredoxin + UDP C9H11N2O12P2 => DUDP C9H11N2O11P2 + H2O + Oxidized thioredoxin in the cytosol. Ribonucleoside-diphosphate reductase (UDP) (EC 1.17.4.1), no gene assigned.
- ATP C10H12N5O13P3 + DUDP C9H11N2O11P2 <=> ADP C10H12N5O10P2 + DUTP C9H11N2O14P3 in the cytosol. Nucleoside-diphosphate kinase (ATP:dUDP) (EC 2.7.4.6), no gene assigned.
- DUTP C9H11N2O14P3 + H2O => DUMP + H+ + Diphosphate in the cytosol. DUTP diphosphatase (EC 3.6.1.-, 3.6.1.23, 3.6.1.9), no gene assigned.
- DUMP + 5,10-Methylenetetrahydrofolate => 7,8-Dihydrofolate + DTMP in the cytosol. Thymidylate synthase (EC 2.1.1.45), no gene assigned.
- ATP C10H12N5O13P3 + DTMP <=> ADP C10H12N5O10P2 + DTDP C10H13N2O11P2 in the cytosol. DTMP kinase (EC 2.7.4.12, 2.7.4.13, 2.7.4.9), no gene assigned.
- ATP C10H12N5O13P3 + DTDP C10H13N2O11P2 <=> ADP C10H12N5O10P2 + DTTP C10H13N2O14P3 in the cytosol. Nucleoside-diphosphate kinase (ATP:dTDP) (EC 2.7.4.6), no gene assigned.
- DTTP C10H13N2O14P3 + D-Glucose 1-phosphate + H+ => DTDPglucose + Diphosphate in the cytosol. Glucose 1 phosphate thymidylyltransferase, no gene assigned.
- DTDPglucose => dtdpddg + H2O in the cytosol. DTDPglucose 4,6-dehydratase (EC 4.2.1.46), no gene assigned.
- ATP C10H12N5O13P3 + DUMP => ADP C10H12N5O10P2 + DUDP C9H11N2O11P2 in the cytosol. URIDK2, no gene assigned.
- 2-C-methyl-D-erythritol 4-phosphate + CTP C9H12N3O14P3 + H+ => 4-(cytidine 5'-diphospho)-2-C-methyl-D-erythritol + Diphosphate in the cytosol. 2-C-methyl-D-erythritol 4-phosphate cytidylyltransferase (EC 2.7.7.60), no gene assigned.
- 4-(cytidine 5'-diphospho)-2-C-methyl-D-erythritol + ATP C10H12N5O13P3 => 2-phospho-4-(cytidine 5'-diphospho)-2-C-methyl-D-erythritol + ADP C10H12N5O10P2 + H+ in the cytosol. 4-(cytidine 5'-diphospho)-2-C-methyl-D-erythritol kinase (EC 2.7.1.148), no gene assigned.
- 2-phospho-4-(cytidine 5'-diphospho)-2-C-methyl-D-erythritol => 2-C-methyl-D-erythritol 2,4-cyclodiphosphate + CMP in the cytosol. 2-C-methyl-D-erythritol 2,4-cyclodiphosphate synthase (EC 4.6.1.12), no gene assigned.
- 2-C-methyl-D-erythritol 2,4-cyclodiphosphate + NADH => 1-hydroxy-2-methyl-2-(E)-butenyl 4-diphosphate + H2O + NAD+ in the cytosol. 2C-methyl-D-erythritol 2,4 cyclodiphosphate dehydratase, no gene assigned.
- 1-hydroxy-2-methyl-2-(E)-butenyl 4-diphosphate + H+ + NADH => Dimethylallyl diphosphate + H2O + NAD+ in the cytosol. 1-hydroxy-2-methyl-2-(E)-butenyl 4-diphosphate reductase (dmpp) (EC 1.17.1.2), no gene assigned.
- Dimethylallyl diphosphate + Isopentenyl diphosphate => Geranyl diphosphate + Diphosphate in the cytosol. Dimethylallyltranstransferase (EC 2.5.1.1), no gene assigned.
- Geranyl diphosphate + Isopentenyl diphosphate => Farnesyl diphosphate + Diphosphate in the cytosol. Geranyltranstransferase (EC 2.5.1.10), no gene assigned.
- Farnesyl diphosphate + Isopentenyl diphosphate => Geranylgeranyl diphosphate C20H33O7P2 + Diphosphate in the cytosol. Farnesyltranstransferase (EC 2.5.1.29), no gene assigned.
- Geranylgeranyl diphosphate C20H33O7P2 + Isopentenyl diphosphate => All trans Pentaprenyl diphosphate C25H41O7P2 + Diphosphate in the cytosol. Geranylgeranyltranstransferase (EC 2.5.1.81), no gene assigned.
- Isopentenyl diphosphate + All trans Pentaprenyl diphosphate C25H41O7P2 => All trans Hexaprenyl diphosphate C30H49O7P2 + Diphosphate in the cytosol. Trans pentaprenyltranstransferase (EC 2.5.1.-), no gene assigned.
- All trans Hexaprenyl diphosphate C30H49O7P2 + Isopentenyl diphosphate => All-trans-Heptaprenyl diphosphate + Diphosphate in the cytosol. Trans-hexaprenyltranstransferase (EC 2.5.1.-), no gene assigned.
- All-trans-Heptaprenyl diphosphate + Isopentenyl diphosphate => All-trans-Octaprenyl diphosphate + Diphosphate in the cytosol. HEPTT, no gene assigned.
- 4-Hydroxybenzoate + All-trans-Octaprenyl diphosphate => 3-Octaprenyl-4-hydroxybenzoate + Diphosphate in the cytosol. Hydroxybenzoate octaprenyltransferase (EC 2.5.1.39), no gene assigned.
- 3-Octaprenyl-4-hydroxybenzoate + H+ => 2-Octaprenylphenol + CO2 in the cytosol. Octaprenyl-hydroxybenzoate decarboxylase (EC 4.1.1.98), no gene assigned.
- Isopentenyl diphosphate + All-trans-Octaprenyl diphosphate => nondp + Diphosphate in the cytosol. OCTT, no gene assigned.
- Farnesyl diphosphate + 5 Isopentenyl diphosphate => All-trans-Octaprenyl diphosphate + 5 Diphosphate in the cytosol. Octaprenyl pyrophosphate synthase (EC 2.5.1.90), no gene assigned.
- 1-hydroxy-2-methyl-2-(E)-butenyl 4-diphosphate + H+ + NADH => H2O + Isopentenyl diphosphate + NAD+ in the cytosol. 1-hydroxy-2-methyl-2-(E)-butenyl 4-diphosphate reductase (ipdp) (EC 1.17.1.2), no gene assigned.
- All trans Decaprenyl diphosphate + Isopentenyl diphosphate => Diphosphate + Undecaprenyl diphosphate in the cytosol. Undecaprenyl-diphosphate synthase, no gene assigned.
- H2O + Undecaprenyl diphosphate => H+ + Phosphate + Undecaprenyl phosphate in the cytosol. Undecaprenyl-diphosphatase, no gene assigned.
- Undecaprenyl phosphate + UDP-N-acetylmuramoyl-L-alanyl-D-glutamyl-meso-2,6-diaminopimeloyl-D-alanyl-D-alanine => Undecaprenyl-diphospho-N-acetylmuramoyl-L-alanyl-D-glutamyl-meso-2,6-diaminopimeloyl-D-alanyl-D-alanine + UMP in the cytosol. Phospho-N-acetylmuramoyl-pentapeptide-transferase (meso-2,6-diaminopimelate) (EC 2.7.8.13), no gene assigned.
- UDP-N-acetyl-D-glucosamine + Undecaprenyl-diphospho-N-acetylmuramoyl-L-alanyl-D-glutamyl-meso-2,6-diaminopimeloyl-D-alanyl-D-alanine => H+ + Undecaprenyl-diphospho-N-acetylmuramoyl-(N-acetylglucosamine)-L-ala-D-glu-meso-2,6-diaminopimeloyl-D-ala-D-ala + UDP C9H11N2O12P2 in the cytosol. UDP-N-acetylglucosamine-N-acetylmuramyl-(pentapeptide)pyrophosphoryl-undecaprenol N-acetylglucosamine transferase (EC 2.4.1.227), no gene assigned.
- ATP C10H12N5O13P3 + Ammonia + Undecaprenyl-diphospho-N-acetylmuramoyl-(N-acetylglucosamine)-L-ala-D-glu-meso-2,6-diaminopimeloyl-D-ala-D-ala => ADP C10H12N5O10P2 + Phosphate + Undecaprenyl-diphospho-N-acetylmuramoyl-(N-acetylglucosamine)-L-alanyl-D-glutaminyl-meso-2,6-diaminopimeloyl-D-alanyl-D-alanine in the cytosol. GLNSP3 (EC 6.3.1.2), no gene assigned.
- 5 Glycine + Undecaprenyl-diphospho-N-acetylmuramoyl-(N-acetylglucosamine)-L-alanyl-D-glutaminyl-meso-2,6-diaminopimeloyl-D-alanyl-D-alanine => 5 H2O + uaagtmdga in the cytosol. UAGT3, no gene assigned.
- uaagtmdga => 2 H+ + pptg1 + Undecaprenyl diphosphate in the cytosol. PPTGS2, no gene assigned.
- ATP C10H12N5O13P3 + UDP C9H11N2O12P2 <=> ADP C10H12N5O10P2 + UTP C9H11N2O15P3 in the cytosol. Nucleoside-diphosphate kinase (ATP:UDP) (EC 2.7.4.6), no gene assigned.
- ATP C10H12N5O13P3 + Ammonia + UTP C9H11N2O15P3 => ADP C10H12N5O10P2 + CTP C9H12N3O14P3 + H+ + Phosphate in the cytosol. CTP synthase  NH3 (EC 6.3.4.2), no gene assigned.
- N-Acetylneuraminate + CTP C9H12N3O14P3 => CMP-N-acetylneuraminate + Diphosphate in the cytosol. NACCYT, no gene assigned.
- 12dag3p + CTP C9H12N3O14P3 + H+ => cdpdag + Diphosphate in the cytosol. PHCYT, no gene assigned.
- cdpdag + Glycerol 3-phosphate => CMP + H+ + pglyp in the cytosol. CDGPT, no gene assigned.
- H2O + pglyp => pgly + Phosphate in the cytosol. PGPPH, no gene assigned.
- cdpdag + pgly => cdlp + CMP + H+ in the cytosol. CLPNS, no gene assigned.
- cdpdag + ser-L => CMP + H+ + ps in the cytosol. CDPDSP, no gene assigned.
- ATP C10H12N5O13P3 + gln-L + H2O + UTP C9H11N2O15P3 => ADP C10H12N5O10P2 + CTP C9H12N3O14P3 + glu-L + 2 H+ + Phosphate in the cytosol. CTP synthase (glutamine) (EC 6.3.4.2), no gene assigned.
- Alpha-D-Galactose 1-phosphate + H+ + UTP C9H11N2O15P3 <=> Diphosphate + UDPgalactose in the cytosol. Galactose 1 phosphate uridylyltransferase (EC 2.7.7.10, 2.7.7.64), no gene assigned.
- UDPglucose <=> UDPgalactose in the cytosol. UDPglucose 4-epimerase (EC 5.1.3.2), no gene assigned.
- D-Glucose 1-phosphate + H+ + UTP C9H11N2O15P3 <=> Diphosphate + UDPglucose in the cytosol. GALU, no gene assigned.
- H2O + 2 NAD+ + UDPglucose <=> 3 H+ + 2 NADH + UDP-D-glucuronate in the cytosol. UDPglucose 6-dehydrogenase (EC 1.1.1.22), no gene assigned.
- 4-Amino-5-hydroxymethyl-2-methylpyrimidine + UTP C9H11N2O15P3 => 4-Amino-2-methyl-5-phosphomethylpyrimidine + H+ + UDP C9H11N2O12P2 in the cytosol. Hydroxymethylpyrimidine kinase (UTP), no gene assigned.
- H2O + UDP-N-acetyl-D-glucosamine <=> N-Acetyl-D-mannosamine + H+ + UDP C9H11N2O12P2 in the cytosol. UDP-N-acetyl-D-glucosamine 2-epimerase (Hydrolysis) (EC 3.2.1.183, 5.1.3.14, 5.1.3.7), no gene assigned.
- N-Acetyl-D-mannosamine + H2O + Phosphoenolpyruvate => N-Acetylneuraminate + Phosphate in the cytosol. N-Acetylneuraminate pyruvate-lyase (EC 2.5.1.56), no gene assigned.
- N-Acetyl-D-glucosamine 1-phosphate + H+ + UTP C9H11N2O15P3 => Diphosphate + UDP-N-acetyl-D-glucosamine in the cytosol. UDP-N-acetylglucosamine diphosphorylase (EC 2.7.7.23), no gene assigned.
- UDP-N-acetyl-D-glucosamine <=> UDP-N-acetyl-D-mannosamine in the cytosol. UDP-N-acetylglucosamine 2-epimerase (EC 5.1.3.14), no gene assigned.
- Phosphoenolpyruvate + UDP-N-acetyl-D-glucosamine => Phosphate + UDP-N-acetyl-3-O-(1-carboxyvinyl)-D-glucosamine in the cytosol. UDP-N-acetylglucosamine 1-carboxyvinyltransferase (EC 2.5.1.7), no gene assigned.
- H+ + NADPH + UDP-N-acetyl-3-O-(1-carboxyvinyl)-D-glucosamine => NADP+ + UDP-N-acetylmuramate in the cytosol. UDP-N-acetylenolpyruvoylglucosamine reductase (EC 1.3.1.98), no gene assigned.
- ala-L + ATP C10H12N5O13P3 + UDP-N-acetylmuramate => ADP C10H12N5O10P2 + H+ + Phosphate + UDP-N-acetylmuramoyl-L-alanine in the cytosol. UDP-N-acetylmuramoyl-L-alanine synthetase (EC 6.3.2.8), no gene assigned.
- ATP C10H12N5O13P3 + glu-D + UDP-N-acetylmuramoyl-L-alanine => ADP C10H12N5O10P2 + H+ + Phosphate + UDP-N-acetylmuramoyl-L-alanyl-D-glutamate in the cytosol. UDP-N-acetylmuramoyl-L-alanyl-D-glutamate synthetase (EC 6.3.2.9), no gene assigned.
- Meso-2,6-Diaminoheptanedioate + ATP C10H12N5O13P3 + UDP-N-acetylmuramoyl-L-alanyl-D-glutamate => ADP C10H12N5O10P2 + H+ + Phosphate + UDP-N-acetylmuramoyl-L-alanyl-D-gamma-glutamyl-meso-2,6-diaminopimelate in the cytosol. UDP-N-acetylmuramoyl-L-alanyl-D-glutamyl-meso-2,6-diaminopimelate synthetase (EC 6.3.2.13), no gene assigned.
- D-Alanyl-D-alanine + ATP C10H12N5O13P3 + UDP-N-acetylmuramoyl-L-alanyl-D-gamma-glutamyl-meso-2,6-diaminopimelate => ADP C10H12N5O10P2 + H+ + Phosphate + UDP-N-acetylmuramoyl-L-alanyl-D-glutamyl-meso-2,6-diaminopimeloyl-D-alanyl-D-alanine in the cytosol. UDP-N-acetylmuramoyl-L-alanyl-D-glutamyl-meso-2,6-diaminopimeloyl-D-alanyl-D-alanine synthetase (EC 6.3.2.10), no gene assigned.
- ATP C10H12N5O13P3 + UMP => ADP C10H12N5O10P2 + UDP C9H11N2O12P2 in the cytosol. URIDK1, no gene assigned.
- S Aminomethyldihydrolipoylprotein CH6NS2X + 5,6,7,8-Tetrahydrofolate => Dihydrolipolprotein H2S2X + 5,10-Methylenetetrahydrofolate + Ammonium in the cytosol. Glycine cleavage complex (EC 2.1.2.10), no gene assigned.
- Dihydrolipolprotein H2S2X + NAD+ => H+ + Lipoylprotein S2X + NADH in the cytosol. Glycine-cleavage complex (EC 1.8.1.4), no gene assigned.
- Glycine + H+ + Lipoylprotein S2X => S Aminomethyldihydrolipoylprotein CH6NS2X + CO2 in the cytosol. Glycine-cleavage complex (EC 1.4.4.2), no gene assigned.
- ser-L + 5,6,7,8-Tetrahydrofolate <=> Glycine + H2O + 5,10-Methylenetetrahydrofolate in the cytosol. GHMT, no gene assigned.
- Glycine [extracellular space] + H+ [extracellular space] <=> Glycine [cytosol] + H+ [cytosol]. GLYt6, no gene assigned.
- ATP C10H12N5O13P3 + Glycine + 5-Phospho-beta-D-ribosylamine => ADP C10H12N5O10P2 + N1-(5-Phospho-D-ribosyl)glycinamide + H+ + Phosphate in the cytosol. PRAGS, no gene assigned.
- thr-L <=> Acetaldehyde + Glycine in the cytosol. Threonine aldolase (EC 4.1.2.48, 4.1.2.5), no gene assigned.
- Acetaldehyde + H2O + NAD+ => Acetate + 2 H+ + NADH in the cytosol. Aldehyde dehydrogenase (acetaldehyde, NAD) (EC 1.2.1.3, 1.2.1.5), no gene assigned.
- 5,10-Methylenetetrahydrofolate + NADP+ <=> 5,10-Methenyltetrahydrofolate + NADPH in the cytosol. Methylenetetrahydrofolate dehydrogenase (NADP) (EC 1.5.1.5), no gene assigned.
- 5 Formyltetrahydrofolate + H+ <=> H2O + 5,10-Methenyltetrahydrofolate in the cytosol. FOMETR, no gene assigned.
- H2O + 5,10-Methenyltetrahydrofolate <=> 10-Formyltetrahydrofolate + H+ in the cytosol. Methenyltetrahydrofolate cyclohydrolase (EC 1.5.1.15, 3.5.4.9), no gene assigned.
- FADH2 + H+ + 5,10-Methylenetetrahydrofolate => 5-Methyltetrahydrofolate + FAD in the cytosol. 5,10-methylenetetrahydrofolate reductase (FADH2) (EC 1.7.99.5), no gene assigned.
- 5-Methyltetrahydrofolate + hcys-L => H+ + met-L + 5,6,7,8-Tetrahydrofolate in the cytosol. Methionine synthase (EC 2.1.1.13), no gene assigned.
- ATP C10H12N5O13P3 + H2O + met-L => S-Adenosyl-L-methionine + Phosphate + Diphosphate in the cytosol. Methionine adenosyltransferase (EC 2.5.1.6), no gene assigned.
- 8-Amino-7-oxononanoate + S-Adenosyl-L-methionine <=> S-Adenosyl-4-methylthio-2-oxobutanoate + 7,8-Diaminononanoate in the cytosol. AMAOT, no gene assigned.
- ATP C10H12N5O13P3 + CO2 + 7,8-Diaminononanoate => ADP C10H12N5O10P2 + Dethiobiotin + 3 H+ + Phosphate in the cytosol. Dethiobiotin synthase (EC 6.3.3.3), no gene assigned.
- Dethiobiotin + 2 Sulfur => Biotin + Hydrogen sulfide in the cytosol. BTS, no gene assigned.
- O-Acetyl-L-serine + Hydrogen sulfide => Acetate + cys-L + H+ in the cytosol. Cysteine synthase (EC 2.5.1.47, 2.5.1.65), no gene assigned.
- 3 H2O + Hydrogen sulfide + 3 NADP+ <=> 5 H+ + 3 NADPH + Sulfite in the cytosol. Sulfite reductase (NADPH2) (EC 1.8.1.2), no gene assigned.
- 2 H+ + 5,10-Methylenetetrahydrofolate + NADPH => 5-Methyltetrahydrofolate + NADP+ in the cytosol. MTHFR1, no gene assigned.
- 3-Methyl-2-oxobutanoate + CoA + NAD+ => CO2 + Isobutyryl-CoA + NADH in the cytosol. 2-oxoisovalerate dehydrogenase (acylating; 3-methyl-2-oxobutanoate) (EC 1.2.1.25), no gene assigned.
- H2O + pser-L => Phosphate + ser-L in the cytosol. Phosphoserine phosphatase (L-serine) (EC 3.1.3.3), no gene assigned.
- Acetyl-CoA + ser-L <=> O-Acetyl-L-serine + CoA in the cytosol. Serine O-acetyltransferase (EC 2.3.1.30), no gene assigned.
- ser-L => Ammonium + Pyruvate in the cytosol. L-serine deaminase (EC 4.3.1.15, 4.3.1.17, 4.3.1.19), no gene assigned.
- Glyceraldehyde 3-phosphate + H+ + Pyruvate => CO2 + 1-deoxy-D-xylulose 5-phosphate in the cytosol. 1-deoxy-D-xylulose 5-phosphate synthase (EC 2.2.1.7), no gene assigned.
- 1-deoxy-D-xylulose 5-phosphate + H+ + NADPH <=> 2-C-methyl-D-erythritol 4-phosphate + NADP+ in the cytosol. DXPRI, no gene assigned.
- lac-L + NAD+ <=> H+ + NADH + Pyruvate in the cytosol. L-lactate dehydrogenase (EC 1.1.1.27), no gene assigned.
- ATP C10H12N5O13P3 + Bicarbonate + Pyruvate => ADP C10H12N5O10P2 + H+ + Oxaloacetate + Phosphate in the cytosol. Pyruvate carboxylase (EC 6.4.1.1), no gene assigned.
- ATP C10H12N5O13P3 + Oxaloacetate => ADP C10H12N5O10P2 + CO2 + Phosphoenolpyruvate in the cytosol. Phosphoenolpyruvate carboxykinase (EC 4.1.1.49), no gene assigned.
- D-Erythrose 4-phosphate + H2O + Phosphoenolpyruvate => 2-Dehydro-3-deoxy-D-arabino-heptonate 7-phosphate + Phosphate in the cytosol. DAHPS, no gene assigned.
- 2-Dehydro-3-deoxy-D-arabino-heptonate 7-phosphate => 3-Dehydroquinate + Phosphate in the cytosol. 3-dehydroquinate synthase (EC 4.2.3.4), no gene assigned.
- 3-Dehydroquinate <=> 3-Dehydroshikimate + H2O in the cytosol. DHQD1, no gene assigned.
- 3-Dehydroshikimate + H+ + NADPH <=> NADP+ + Shikimate in the cytosol. SHK3D, no gene assigned.
- ATP C10H12N5O13P3 + Shikimate => ADP C10H12N5O10P2 + H+ + Shikimate 5-phosphate in the cytosol. Shikimate kinase (EC 2.7.1.71), no gene assigned.
- Phosphoenolpyruvate + Shikimate 5-phosphate <=> 5-O-(1-Carboxyvinyl)-3-phosphoshikimate + Phosphate in the cytosol. 3-phosphoshikimate 1-carboxyvinyltransferase (EC 2.5.1.19), no gene assigned.
- 5-O-(1-Carboxyvinyl)-3-phosphoshikimate => Chorismate + Phosphate in the cytosol. Chorismate synthase (EC 4.2.3.5), no gene assigned.
- Chorismate + gln-L => 4-amino-4-deoxychorismate + glu-L in the cytosol. 4-amino-4-deoxychorismate synthase (EC 2.6.1.85), no gene assigned.
- 4-amino-4-deoxychorismate => 4-Aminobenzoate + H+ + Pyruvate in the cytosol. 4-aminobenzoate synthase (EC 4.1.3.38), no gene assigned.
- 2 Amino 4 hydroxy 6 hydroxymethyl 7 8 dihydropteridine + 4-Aminobenzoate => Dihydropteroate + H2O in the cytosol. DHPS1, no gene assigned.
- CoA + NAD+ + Pyruvate => Acetyl-CoA + CO2 + NADH in the cytosol. Pyruvate dehydrogenase (EC 1.2.1, 1.2.1.51, 1.2.4.1), no gene assigned.
- Acetyl-CoA + D-Glucosamine 1-phosphate => N-Acetyl-D-glucosamine 1-phosphate + CoA + H+ in the cytosol. Glucosamine-1-phosphate N-acetyltransferase (EC 2.3.1.157, 2.3.1.4), no gene assigned.
- Acetyl-CoA + hom-L <=> O Acetyl L homoserine + CoA in the cytosol. HSAT, no gene assigned.
- CoA + Pyruvate <=> Acetyl-CoA + Formate in the cytosol. Pyruvate formate lyase (EC 2.3.1.54), no gene assigned.
- Formate + NAD+ => CO2 + NADH in the cytosol. Formate dehydrogenase (EC 1.2.1.2), no gene assigned.
- Formate [extracellular space] + H+ [extracellular space] <=> Formate [cytosol] + H+ [cytosol]. Formate transport in via proton symport, no gene assigned.
- Formate [cytosol] + Oxalate [extracellular space] <=> Formate [extracellular space] + Oxalate [cytosol]. OXFOt4, no gene assigned.
- ATP C10H12N5O13P3 + Phosphate + Pyruvate => AMP + H+ + Phosphoenolpyruvate + Diphosphate in the cytosol. Pyruvate,phosphate dikinase. (EC 2.7.9.1), no gene assigned.
- D-Glycerate 2-phosphate <=> H2O + Phosphoenolpyruvate in the cytosol. Enolase (EC 4.2.1.11), no gene assigned.
- D-Arabinose 5-phosphate + H2O + Phosphoenolpyruvate => 3-Deoxy-D-manno-octulosonate 8-phosphate + Phosphate in the cytosol. 3-deoxy -D-manno-octulosonic -acid 8-phosphate synthase (EC 2.5.1.55), no gene assigned.
- ADP C10H12N5O10P2 + H+ + Phosphoenolpyruvate => ATP C10H12N5O13P3 + Pyruvate in the cytosol. Pyruvate kinase (EC 2.7.1.40), no gene assigned.
- ATP C10H12N5O13P3 + H2O + Pyruvate => AMP + 2 H+ + Phosphoenolpyruvate + Phosphate in the cytosol. Phosphoenolpyruvate synthase (EC 2.7.9.2), no gene assigned.
- Chorismate + gln-L => Anthranilate + glu-L + H+ + Pyruvate in the cytosol. ANS1, no gene assigned.
- Anthranilate + 5-Phospho-alpha-D-ribose 1-diphosphate => Diphosphate + N-(5-Phospho-D-ribosyl)anthranilate in the cytosol. Anthranilate phosphoribosyltransferase (EC 2.4.2.18), no gene assigned.
- N-(5-Phospho-D-ribosyl)anthranilate <=> 1-(2-Carboxyphenylamino)-1-deoxy-D-ribulose 5-phosphate in the cytosol. Phosphoribosylanthranilate isomerase (EC 5.3.1.24), no gene assigned.
- 1-(2-Carboxyphenylamino)-1-deoxy-D-ribulose 5-phosphate + H+ => C'-(3-Indolyl)-glycerol 3-phosphate + CO2 + H2O in the cytosol. Indole-3-glycerol-phosphate synthase (EC 4.1.1.48), no gene assigned.
- C'-(3-Indolyl)-glycerol 3-phosphate + ser-L => Glyceraldehyde 3-phosphate + H2O + trp-L in the cytosol. Tryptophan synthase (indoleglycerol phosphate) (EC 4.2.1.20), no gene assigned.
- D-Fructose 1,6-bisphosphate <=> Dihydroxyacetone phosphate + Glyceraldehyde 3-phosphate in the cytosol. Fructose-bisphosphate aldolase (EC 4.1.2.13), no gene assigned.
- Dihydroxyacetone phosphate + Iminoaspartate => 2 H2O + Phosphate + Quinolinate in the cytosol. Quinolinate synthase (EC 2.5.1.72), no gene assigned.
- 2 H+ + 5-Phospho-alpha-D-ribose 1-diphosphate + Quinolinate => CO2 + Nicotinate D-ribonucleotide + Diphosphate in the cytosol. Nicotinate-nucleotide diphosphorylase (carboxylating) (EC 2.4.2.19), no gene assigned.
- ATP C10H12N5O13P3 + H+ + Nicotinate D-ribonucleotide => Deamino-NAD+ + Diphosphate in the cytosol. NNAT, no gene assigned.
- ATP C10H12N5O13P3 + Deamino-NAD+ + Ammonium => AMP + H+ + NAD+ + Diphosphate in the cytosol. NAD synthase (nh3) (EC 6.3.1.5, 6.3.5.1), no gene assigned.
- 5,6-Dimethylbenzimidazole + Nicotinate D-ribonucleotide => N1-(5-Phospho-alpha-D-ribosyl)-5,6-dimethylbenzimidazole + H+ + Nicotinate in the cytosol. Nicotinate-nucleotide dimethylbenzimidazole phosphoribosyltransferase (EC 2.4.2.21), no gene assigned.
- N1-(5-Phospho-alpha-D-ribosyl)-5,6-dimethylbenzimidazole + H2O => Phosphate + N1-(alpha-D-ribosyl)-5,6-dimethylbenzimidazole in the cytosol. RBZP, no gene assigned.
- Dihydroxyacetone phosphate <=> Glyceraldehyde 3-phosphate in the cytosol. Triose-phosphate isomerase (EC 5.3.1.1), no gene assigned.
- Glyceraldehyde 3-phosphate + NAD+ + Phosphate <=> 3-Phospho-D-glyceroyl phosphate + H+ + NADH in the cytosol. Glyceraldehyde-3-phosphate dehydrogenase (EC 1.2.1.12, 1.2.1.59), no gene assigned.
- 3-Phospho-D-glyceroyl phosphate + ADP C10H12N5O10P2 <=> 3-Phospho-D-glycerate + ATP C10H12N5O13P3 in the cytosol. Phosphoglycerate kinase (EC 2.7.2.3), no gene assigned.
- 3-Phospho-D-glycerate + NAD+ => 3-Phosphohydroxypyruvate + H+ + NADH in the cytosol. Phosphoglycerate dehydrogenase (EC 1.1.1.95), no gene assigned.
- 3-Phospho-D-glycerate <=> D-Glycerate 2-phosphate in the cytosol. Phosphoglycerate mutase (EC 5.4.2.1, 5.4.2.11, 5.4.2.12), no gene assigned.
- Glyceraldehyde 3-phosphate + H2O + NADP+ => 3-Phospho-D-glycerate + 2 H+ + NADPH in the cytosol. GAPDy1, no gene assigned.
- Glyceraldehyde 3-phosphate + Sedoheptulose 7-phosphate <=> D-Erythrose 4-phosphate + D-Fructose 6-phosphate in the cytosol. TAL, no gene assigned.
- D-Erythrose 4-phosphate + xu5p-D <=> D-Fructose 6-phosphate + Glyceraldehyde 3-phosphate in the cytosol. Transketolase (EC 2.2.1.1), no gene assigned.
- D-Fructose 6-phosphate + gln-L => D-Glucosamine 6-phosphate + glu-L in the cytosol. Glutamine-fructose-6-phosphate transaminase (EC 2.6.1.16), no gene assigned.
- D-Glucosamine 1-phosphate <=> D-Glucosamine 6-phosphate in the cytosol. Phosphoglucosamine mutase (EC 5.4.2.10), no gene assigned.
- D-Mannose 6-phosphate <=> D-Fructose 6-phosphate in the cytosol. Mannose-6-phosphate isomerase (EC 5.3.1.8), no gene assigned.
- ATP C10H12N5O13P3 + D-Fructose 6-phosphate => ADP C10H12N5O10P2 + D-Fructose 1,6-bisphosphate + H+ in the cytosol. Phosphofructokinase (EC 2.7.1.11), no gene assigned.
- D-Fructose 1,6-bisphosphate + H2O => D-Fructose 6-phosphate + Phosphate in the cytosol. Fructose-bisphosphatase (EC 3.1.3.11), no gene assigned.
- D-Glucose 6-phosphate <=> D-Fructose 6-phosphate in the cytosol. Glucose-6-phosphate isomerase (EC 5.3.1.9), no gene assigned.
- Alpha-D-Ribose 5-phosphate + xu5p-D <=> Glyceraldehyde 3-phosphate + Sedoheptulose 7-phosphate in the cytosol. Transketolase (EC 2.2.1.1), no gene assigned.
- Chorismate => Prephenate in the cytosol. Chorismate mutase (EC 5.4.99.5), no gene assigned.
- NAD+ + Prephenate => 3-(4-Hydroxyphenyl)pyruvate + CO2 + NADH in the cytosol. Prephenate dehydrogenase (EC 1.3.1.12), no gene assigned.
- H+ + Prephenate => CO2 + H2O + Phenylpyruvate in the cytosol. Prephenate dehydratase (EC 4.2.1.51, 4.2.1.91), no gene assigned.
- Chorismate => Isochorismate in the cytosol. ICHORSi, no gene assigned.
- H2O + Isochorismate => 2,3-Dihydro-2,3-dihydroxybenzoate + Pyruvate in the cytosol. Isochorismatase (EC 3.3.2.1), no gene assigned.
- H2O + L-Histidinol phosphate => L-Histidinol + Phosphate in the cytosol. Histidinol-phosphatase (EC 3.1.3.15), no gene assigned.
- H2O + L-Histidinol + 2 NAD+ => 3 H+ + his-L + 2 NADH in the cytosol. Histidinol dehydrogenase (EC 1.1.1.23), no gene assigned.
- ATP C10H12N5O13P3 + Co2+ + H2O + Hydrogenobyrinate a,c diamide + NADH => ADP C10H12N5O10P2 + Cob(II)yrinate a,c diamide + H+ + NAD+ + Phosphate in the cytosol. HGBAMCOC, no gene assigned.
- 2 Cob(II)yrinate a,c diamide + NADH => 2 Cob(I)yrinate a,c diamide + H+ + NAD+ in the cytosol. CO2DAMR, no gene assigned.
- ATP C10H12N5O13P3 + Cob(I)yrinate a,c diamide + H2O + 0.5 NADH => Adenosyl cobyrinate diamide + 0.5 H+ + 0.5 NAD+ + Phosphate + Diphosphate in the cytosol. CO1DAMAT, no gene assigned.
- NADP+ + Dihydrosirohydrochlorin C42H40N4O16 => 2 H+ + NADPH + Sirohydrochlorin C42H38N4O16 in the cytosol. Sirohydrochlorin dehydrogenase, no gene assigned.
- Fe2+ + Sirohydrochlorin C42H38N4O16 => 2 H+ + Siroheme in the cytosol. Sirohydrochlorin ferrochelatase (EC 4.99.1.4), no gene assigned.
- 4 H+ + Uroporphyrinogen III => 4 CO2 + Coproporphyrinogen III in the cytosol. Uroporphyrinogen decarboxylase (uroporphyrinogen III) (EC 4.1.1.37), no gene assigned.
- Coproporphyrinogen III + 2 H+ + O2 => 2 CO2 + 2 H2O + Protoporphyrinogen IX in the cytosol. Coproporphyrinogen oxidase (O2 required) (EC 1.3.3.3), no gene assigned.
- 1.5 O2 + Protoporphyrinogen IX => 3 H2O + Protoporphyrin in the cytosol. Protoporphyrinogen oxidase (aerobic) (EC 1.3.3.4), no gene assigned.
- Fe2+ + Protoporphyrin => H+ + Protoheme in the cytosol. Ferrochelatase (EC 4.99.1.1), no gene assigned.
- Citrate [extracellular space] + H+ [extracellular space] <=> Citrate [cytosol] + H+ [cytosol]. CITt6, no gene assigned.
- Hydrogen [cytosol] <=> Hydrogen [extracellular space]. Hydrogen transport, no gene assigned.
- Hydrogen + NAD+ => H+ + NADH in the cytosol. Histidinol dehydrogenase, cytosol (EC 1.1.1.23), no gene assigned.
- Hydrogen [cytosol] + 2 H+ [cytosol] + Menaquinone 7 [cytosol] => 2 H+ [extracellular space] + Menaquinol 7 [cytosol]. HDH2, no gene assigned.
- 2 Ferricytochrome c C42H52FeN8O6S2 [cytosol] + Menaquinol 7 [cytosol] => 2 Ferrocytochrome c C42H53FeN8O6S2 [cytosol] + H+ [cytosol] + H+ [extracellular space] + Menaquinone 7 [cytosol]. CYOR1m, no gene assigned.
- 2 Ferrocytochrome c C42H53FeN8O6S2 + Hydrogen peroxide + 2 H+ => 2 Ferricytochrome c C42H52FeN8O6S2 + 2 H2O in the cytosol. CYCPO, no gene assigned.